iSyn706 (extrevaro/CYANICA): Carotenoid Biosynthesis
Organism: an organism or community that the file does not name
13 reactions.

reaction | equation | compartment | EC | gene rule | PMID
Geranylgeranyl-diphosphate:geranylgeranyl-diphosphate geranylgeranyltransferase | 2 Geranylgeranyl diphosphate -> Diphosphate + Prephytoene diphosphate | cytoplasm | 2.5.1.32, 2.5.1.99 | - | -
prephytoene diphosphate:geranylgeranyl-diphosphategeranylgeranyltransferase | Prephytoene diphosphate -> Diphosphate + Phytoene | cytoplasm | - | - | -
Phytoene dehydrogenase | NAD+ + Phytoene -> H+ + NADH + Phytofluene | cytoplasm | - | - | -
Phytofluene dehydrogenase | NAD+ + Phytofluene -> H+ + NADH + zeta-Carotene | cytoplasm | - | - | -
zeta-carotene desaturase | O2 + H+ + NADPH + zeta-Carotene -> 2 H2O + NADP+ + Neurosporene | cytoplasm | - | - | -
zeta-carotene desaturase(2) | O2 + H+ + NADPH + Neurosporene -> 2 H2O + NADP+ + Lycopene | cytoplasm | - | - | -
Lycopene cyclase | Lycopene -> gamma-Carotene | cytoplasm | 5.5.1.19 | - | -
gamma carotene bcyclase | gamma-Carotene -> beta-Carotene | cytoplasm | 5.5.1.19 | - | -
beta-carotene hydroxylase | O2 + H+ + NADPH + beta-Carotene -> H2O + NADP+ + beta-Cryptoxanthin | cytoplasm | - | - | -
beta-carotene hydroxylase | O2 + H+ + NADPH + beta-Cryptoxanthin -> H2O + NADP+ + Zeaxanthin | cytoplasm | - | - | -
beta-carotene ketolase | O2 + beta-Carotene -> H2O + Echinenone | cytoplasm | 1.13.99, 1.14.99 | - | -
Phytofluene dehydrogenase(2) | NADP+ + Phytofluene -> H+ + NADPH + zeta-Carotene | cytoplasm | - | - | -
Phytoene dehydrogenase(2) | NADP+ + Phytoene -> H+ + NADPH + Phytofluene | cytoplasm | - | - | -